RNA degradation - Listeria monocytogenes SLCC5850 (serotype 1/2a)
KEGG pathway lmoc03018
Organism: Listeria monocytogenes SLCC5850 (serotype 1/2a) (Prokaryotes > Bacteria > Bacilli > Listeria)
Genes are placed on KEGG's reference pathway by orthology. The organism may not use every step.
Class: Genetic Information Processing > Folding, sorting and degradation

## Genes
  eno (LMOSLCC5850_2457): enolase [K01689; EC 4.2.1.11]
  pnp (LMOSLCC5850_1390): polyribonucleotide nucleotidyltransferase [K00962; EC 2.7.7.8]
  vacB (LMOSLCC5850_2451): ribonuclease R [K12573; EC 3.1.13.1]
  LMOSLCC5850_0866: ATP-dependent RNA helicase [K05592; EC 5.6.2.7]
  dbpA (LMOSLCC5850_1301): ATP-dependent RNA helicase [K05592; EC 5.6.2.7]
  recQ (LMOSLCC5850_2770): ATP-dependent DNA helicase [K03654; EC 5.6.2.4]
  LMOSLCC5850_2004: putative ATP-dependent DNA helicase [K03654; EC 5.6.2.4]
  rho (LMOSLCC5850_2555): transcription termination factor [K03628]
  LMOSLCC5850_1458: hydrolase, HAD superfamily [K18682; EC 3.1.-.-]
  LMOSLCC5850_1493: metallo-beta-lactamase family protein [K12574; EC 3.1.-.-]
  LMOSLCC5850_1033: Zn-dependent hydrolase [K12574; EC 3.1.-.-]
  pfk (LMOSLCC5850_1635): 6-phosphofructokinase [K00850; EC 2.7.1.11]
  dnaK (LMOSLCC5850_1534): heat shock / chaperone protein [K04043]
  groEL (LMOSLCC5850_2129): chaperone protein [K04077; EC 5.6.1.7]
  hfq (LMOSLCC5850_1354): host factor-1 protein [K03666]
